EMBL GEMs Pediococcus pentosaceus ATCC 25745: Cell Envelope Biosynthesis
Organism: Pediococcus pentosaceus ATCC 25745
94 reactions and 26 genes.
The model file names no subsystems; reactions are grouped by the subsystem or pathway that their identifiers have in BiGG, VMH, KEGG or MetaCyc, so a group may be only a fragment of its pathway.

1. 3-oxoacyl-[acyl-carrier-protein] reductase (n-C4:0) (3OAR40), EC 1.1.1.100
   Acetoacetyl-ACP + H+ + NADPH <=> (3R)-3-Hydroxyacyl-[acyl-carrier protein] + NADP+  (cytosol)
   Genes: fabG [WP_011673305_1] or PEPE_RS04380 [WP_011673331_1]

2. 3-hydroxyacyl-[acyl-carrier-protein] dehydratase (n-C4:0) (3HAD40), EC 4.2.1.58
   (3R)-3-Hydroxyacyl-[acyl-carrier protein] => But-2-enoyl-[acyl-carrier protein] + H2O  (cytosol)
   Genes: WP_011673302.1

3. Enoyl-[acyl-carrier-protein] reductase (NADH) (n-C4:0) (EAR40x), EC 2.3.1.-
   But-2-enoyl-[acyl-carrier protein] + H+ + NADH => Butyryl-ACP (n-C4:0ACP) + NAD+  (cytosol)
   Genes: fabI [WP_002833593_1]

4. 3-oxoacyl-[acyl-carrier-protein] synthase (n-C6:0) (3OAS60), EC 2.3.1.86
   Butyryl-ACP (n-C4:0ACP) + H+ + Malonyl-[acyl-carrier protein] => 3-Oxohexanoyl-[acyl-carrier protein] + Acyl carrier protein + CO2  (cytosol)
   Genes: PEPE_RS07330 [WP_002833240_1] or PEPE_RS04150 [WP_011673303_1] or fabF [WP_011673306_1]

5. 3-oxoacyl-[acyl-carrier-protein] reductase (n-C6:0) (3OAR60), EC 2.3.1.86
   3-Oxohexanoyl-[acyl-carrier protein] + H+ + NADPH <=> (R)-3-Hydroxyhexanoyl-[acyl-carrier protein] + NADP+  (cytosol)
   Genes: fabG [WP_011673305_1] or PEPE_RS04380 [WP_011673331_1]

6. 3-hydroxyacyl-[acyl-carrier-protein] dehydratase (n-C6:0) (3HAD60), EC 4.2.1.59
   (R)-3-Hydroxyhexanoyl-[acyl-carrier protein] => H2O + Trans-Hex-2-enoyl-[acyl-carrier protein]  (cytosol)
   Genes: WP_011673302.1

7. Enoyl-[acyl-carrier-protein] reductase (NADH) (n-C6:0) (EAR60x), EC 2.3.1.-
   H+ + NADH + Trans-Hex-2-enoyl-[acyl-carrier protein] => Hexanoyl-ACP (n-C6:0ACP) + NAD+  (cytosol)
   Genes: fabI [WP_002833593_1]

8. 3-oxoacyl-[acyl-carrier-protein] synthase (n-C8:0) (3OAS80), EC 2.3.1.86
   H+ + Hexanoyl-ACP (n-C6:0ACP) + Malonyl-[acyl-carrier protein] => 3-Oxooctanoyl-[acyl-carrier protein] + Acyl carrier protein + CO2  (cytosol)
   Genes: PEPE_RS07330 [WP_002833240_1] or PEPE_RS04150 [WP_011673303_1] or fabF [WP_011673306_1]

9. 3-oxoacyl-[acyl-carrier-protein] reductase (n-C8:0) (3OAR80), EC 2.3.1.86
   3-Oxooctanoyl-[acyl-carrier protein] + H+ + NADPH <=> (R)-3-Hydroxyoctanoyl-[acyl-carrier protein] + NADP+  (cytosol)
   Genes: fabG [WP_011673305_1] or PEPE_RS04380 [WP_011673331_1]

10. 3-hydroxyacyl-[acyl-carrier-protein] dehydratase (n-C8:0) (3HAD80), EC 4.2.1.59
   (R)-3-Hydroxyoctanoyl-[acyl-carrier protein] => H2O + Trans-Oct-2-enoyl-[acyl-carrier protein]  (cytosol)
   Genes: WP_011673302.1

11. Enoyl-[acyl-carrier-protein] reductase (NADH) (n-C8:0) (EAR80x), EC 2.3.1.-
   H+ + NADH + Trans-Oct-2-enoyl-[acyl-carrier protein] => NAD+ + Octanoyl-ACP (n-C8:0ACP)  (cytosol)
   Genes: fabI [WP_002833593_1]

12. 3-oxoacyl-[acyl-carrier-protein] synthase (n-C10:0) (3OAS100), EC 2.3.1.86
   H+ + Malonyl-[acyl-carrier protein] + Octanoyl-ACP (n-C8:0ACP) => 3-Oxodecanoyl-[acyl-carrier protein] + Acyl carrier protein + CO2  (cytosol)
   Genes: PEPE_RS07330 [WP_002833240_1] or PEPE_RS04150 [WP_011673303_1] or fabF [WP_011673306_1]

13. 3-oxoacyl-[acyl-carrier-protein] reductase (n-C10:0) (3OAR100), EC 2.3.1.86
   3-Oxodecanoyl-[acyl-carrier protein] + H+ + NADPH <=> (R)-3-Hydroxydecanoyl-[acyl-carrier protein] + NADP+  (cytosol)
   Genes: fabG [WP_011673305_1] or PEPE_RS04380 [WP_011673331_1]

14. 3-hydroxyacyl-[acyl-carrier-protein] dehydratase (n-C10:0) (3HAD100), EC 4.2.1.59
   (R)-3-Hydroxydecanoyl-[acyl-carrier protein] => H2O + Trans-Dec-2-enoyl-[acyl-carrier protein]  (cytosol)
   Genes: WP_011673302.1

15. Enoyl-[acyl-carrier-protein] reductase (NADH) (n-C10:0) (EAR100x), EC 2.3.1.-
   H+ + NADH + Trans-Dec-2-enoyl-[acyl-carrier protein] => Decanoyl-ACP (n-C10:0ACP) + NAD+  (cytosol)
   Genes: fabI [WP_002833593_1]

16. 3-oxoacyl-[acyl-carrier-protein] synthase (n-C12:0) (3OAS120), EC 2.3.1.86
   Decanoyl-ACP (n-C10:0ACP) + H+ + Malonyl-[acyl-carrier protein] => 3-Oxododecanoyl-[acyl-carrier protein] + Acyl carrier protein + CO2  (cytosol)
   Genes: PEPE_RS07330 [WP_002833240_1] or PEPE_RS04150 [WP_011673303_1] or fabF [WP_011673306_1]

17. 3-oxoacyl-[acyl-carrier-protein] reductase (n-C12:0) (3OAR120), EC 2.3.1.86
   3-Oxododecanoyl-[acyl-carrier protein] + H+ + NADPH <=> (R)-3-Hydroxydodecanoyl-[acyl-carrier protein] + NADP+  (cytosol)
   Genes: fabG [WP_011673305_1] or PEPE_RS04380 [WP_011673331_1]

18. 3-hydroxyacyl-[acyl-carrier-protein] dehydratase (n-C12:0) (3HAD120), EC 4.2.1.59
   (R)-3-Hydroxydodecanoyl-[acyl-carrier protein] => H2O + Trans-Dodec-2-enoyl-[acyl-carrier protein]  (cytosol)
   Genes: WP_011673302.1

19. Enoyl-[acyl-carrier-protein] reductase (NADH) (n-C12:0) (EAR120x), EC 2.3.1.-
   H+ + NADH + Trans-Dodec-2-enoyl-[acyl-carrier protein] => Dodecanoyl-ACP (n-C12:0ACP) + NAD+  (cytosol)
   Genes: fabI [WP_002833593_1]

20. 3-oxoacyl-[acyl-carrier-protein] synthase (n-C14:0) (3OAS140), EC 2.3.1.86
   Dodecanoyl-ACP (n-C12:0ACP) + H+ + Malonyl-[acyl-carrier protein] => 3-Oxotetradecanoyl-[acyl-carrier protein] + Acyl carrier protein + CO2  (cytosol)
   Genes: PEPE_RS07330 [WP_002833240_1] or PEPE_RS04150 [WP_011673303_1] or fabF [WP_011673306_1]

21. 3-oxoacyl-[acyl-carrier-protein] reductase (n-C14:0) (3OAR140), EC 2.3.1.86
   3-Oxotetradecanoyl-[acyl-carrier protein] + H+ + NADPH <=> (R)-3-Hydroxytetradecanoyl-[acyl-carrier protein] + NADP+  (cytosol)
   Genes: fabG [WP_011673305_1] or PEPE_RS04380 [WP_011673331_1]

22. 3-hydroxyacyl-[acyl-carrier-protein] dehydratase (n-C14:0) (3HAD140), EC 4.2.1.59
   (R)-3-Hydroxytetradecanoyl-[acyl-carrier protein] => H2O + Trans-Tetradec-2-enoyl-[acyl-carrier protein]  (cytosol)
   Genes: WP_011673302.1

23. Enoyl-[acyl-carrier-protein] reductase (NADH) (n-C14:0) (EAR140x), EC 2.3.1.-
   H+ + NADH + Trans-Tetradec-2-enoyl-[acyl-carrier protein] => Myristoyl-ACP (n-C14:0ACP) + NAD+  (cytosol)
   Genes: fabI [WP_002833593_1]

24. 3-oxoacyl-[acyl-carrier-protein] synthase (n-C16:0) (3OAS160), EC 2.3.1.86
   H+ + Malonyl-[acyl-carrier protein] + Myristoyl-ACP (n-C14:0ACP) => 3-Oxohexadecanoyl-[acyl-carrier protein] + Acyl carrier protein + CO2  (cytosol)
   Genes: PEPE_RS07330 [WP_002833240_1] or PEPE_RS04150 [WP_011673303_1] or fabF [WP_011673306_1]

25. 3-oxoacyl-[acyl-carrier-protein] reductase (n-C16:0) (3OAR160), EC 2.3.1.86
   3-Oxohexadecanoyl-[acyl-carrier protein] + H+ + NADPH <=> R-3-hydroxypalmitoyl-[acyl-carrier protein] + NADP+  (cytosol)
   Genes: fabG [WP_011673305_1] or PEPE_RS04380 [WP_011673331_1]

26. 3-hydroxyacyl-[acyl-carrier-protein] dehydratase (n-C16:0) (3HAD160), EC 4.2.1.59
   R-3-hydroxypalmitoyl-[acyl-carrier protein] => H2O + Trans-Hexadec-2-enoyl-[acyl-carrier protein]  (cytosol)
   Genes: WP_011673302.1

27. Enoyl-[acyl-carrier-protein] reductase (NADH) (n-C16:0) (EAR160x), EC 1.3.1.9
   H+ + NADH + Trans-Hexadec-2-enoyl-[acyl-carrier protein] => NAD+ + Palmitoyl-ACP (n-C16:0ACP)  (cytosol)
   Genes: fabI [WP_002833593_1]

28. 3-oxoacyl-[acyl-carrier-protein] synthase (n-C18:0) (3OAS180), EC 2.3.1.41
   H+ + Malonyl-[acyl-carrier protein] + Palmitoyl-ACP (n-C16:0ACP) => 3-Oxooctadecanoyl-[acyl-carrier protein] + Acyl carrier protein + CO2  (cytosol)
   Genes: PEPE_RS07330 [WP_002833240_1] or PEPE_RS04150 [WP_011673303_1] or fabF [WP_011673306_1]

29. 3-oxoacyl-[acyl-carrier-protein] reductase (n-C18:0) (3OAR180), EC 1.1.1.100
   3-Oxooctadecanoyl-[acyl-carrier protein] + H+ + NADPH <=> (R)-3-Hydroxyoctadecanoyl-[acyl-carrier protein] + NADP+  (cytosol)
   Genes: fabG [WP_011673305_1] or PEPE_RS04380 [WP_011673331_1]

30. 3-hydroxyacyl-[acyl-carrier-protein] dehydratase (n-C18:0) (3HAD180), EC 4.2.1.61
   (R)-3-Hydroxyoctadecanoyl-[acyl-carrier protein] => H2O + Trans-octadec-2-enoyl-[acyl-carrier protein]  (cytosol)
   Genes: WP_011673302.1

31. Enoyl-[acyl-carrier-protein] reductase (NADH) (n-C18:0) (EAR180x), EC 1.3.1.9
   H+ + NADH + Trans-octadec-2-enoyl-[acyl-carrier protein] => NAD+ + Octadecanoyl-ACP (n-C18:0ACP)  (cytosol)
   Genes: fabI [WP_002833593_1]

32. Enoyl-[acyl-carrier-protein] reductase (NADPH) (n-C18:0) (EAR180y), EC 1.3.1.10
   H+ + NADPH + Trans-octadec-2-enoyl-[acyl-carrier protein] => NADP+ + Octadecanoyl-ACP (n-C18:0ACP)  (cytosol)
   Genes: fabI [WP_002833593_1]

33. Acyl-[acyl-carrier-protein] synthetase (n-C14:0) (AACPS1), EC 6.2.1.20
   Acyl carrier protein + ATP + Tetradecanoate (n-C14:0) => AMP + Myristoyl-ACP (n-C14:0ACP) + Diphosphate  (cytosol)

34. Acyl-[acyl-carrier-protein] synthetase  (n-C14:1) (AACPS2), EC 6.2.1.20
   Acyl carrier protein + ATP + Tetradecenoate (n-C14:1) => AMP + Diphosphate + Cis-tetradec-7-enoyl-[acyl-carrier protein] (n-C14:1)  (cytosol)

35. 3-oxoacyl-[acyl-carrier-protein] synthase (n-C16:1) (3OAS161), EC 2.3.1.41
   H+ + Malonyl-[acyl-carrier protein] + Cis-tetradec-7-enoyl-[acyl-carrier protein] (n-C14:1) => 3-oxo-cis-palm-9-eoyl-[acyl-carrier protein] + Acyl carrier protein + CO2  (cytosol)
   Genes: PEPE_RS07330 [WP_002833240_1] or PEPE_RS04150 [WP_011673303_1] or fabF [WP_011673306_1]

36. 3-oxoacyl-[acyl-carrier-protein] reductase (n-C16:1) (3OAR161), EC 1.1.1.100
   3-oxo-cis-palm-9-eoyl-[acyl-carrier protein] + H+ + NADPH => (R)-3-hydroxy-cis-palm-9-eoyl-[acyl-carrier protein] + NADP+  (cytosol)
   Genes: fabG [WP_011673305_1] or PEPE_RS04380 [WP_011673331_1]

37. 3-hydroxyacyl-[acyl-carrier-protein] dehydratase (n-C16:1) (3HAD161), EC 4.2.1.61
   (R)-3-hydroxy-cis-palm-9-eoyl-[acyl-carrier protein] => H2O + Trans-3-cis-9-palmitoleoyl-[acyl-carrier protein]  (cytosol)
   Genes: WP_011673302.1

38. Enoyl-[acyl-carrier-protein] reductase (NADH) (n-C16:1) (EAR161x), EC 1.3.1.9
   H+ + NADH + Trans-3-cis-9-palmitoleoyl-[acyl-carrier protein] => Cis-hexadec-9-enoyl-[acyl-carrier protein] (n-C16:1) + NAD+  (cytosol)
   Genes: fabI [WP_002833593_1]

39. 3-oxoacyl-[acyl-carrier-protein] synthase (n-C18:1) (3OAS181), EC 2.3.1.179
   H+ + Cis-hexadec-9-enoyl-[acyl-carrier protein] (n-C16:1) + Malonyl-[acyl-carrier protein] => 3-oxo-cis-vacc-11-enoyl-[acyl-carrier protein] + Acyl carrier protein + CO2  (cytosol)
   Genes: PEPE_RS07330 [WP_002833240_1] or PEPE_RS04150 [WP_011673303_1] or fabF [WP_011673306_1]

40. 3-oxoacyl-[acyl-carrier-protein] reductase (n-C18:1) (3OAR181), EC 1.1.1.100
   3-oxo-cis-vacc-11-enoyl-[acyl-carrier protein] + H+ + NADPH => (R)-3-hydroxy-cis-vacc-11-enoyl-[acyl-carrier protein] + NADP+  (cytosol)
   Genes: fabG [WP_011673305_1] or PEPE_RS04380 [WP_011673331_1]

41. 3-hydroxyacyl-[acyl-carrier-protein] dehydratase (n-C18:1) (3HAD181), EC 4.2.1.61
   (R)-3-hydroxy-cis-vacc-11-enoyl-[acyl-carrier protein] => H2O + Trans-3-cis-11-vacceoyl-[acyl-carrier protein]  (cytosol)
   Genes: WP_011673302.1

42. Enoyl-[acyl-carrier-protein] reductase (NADH) (n-C18:1) (EAR181x), EC 1.3.1.9
   H+ + NADH + Trans-3-cis-11-vacceoyl-[acyl-carrier protein] => NAD+ + Cis-octadec-11-enoyl-[acyl-carrier protein] (n-C18:1)  (cytosol)
   Genes: fabI [WP_002833593_1]

43. Enoyl-[acyl-carrier-protein] reductase (NADPH) (n-C18:1) (EAR181y), EC 1.3.1.10
   H+ + NADPH + Trans-3-cis-11-vacceoyl-[acyl-carrier protein] => NADP+ + Cis-octadec-11-enoyl-[acyl-carrier protein] (n-C18:1)  (cytosol)
   Genes: fabI [WP_002833593_1]

44. Acyl-[acyl-carrier-protein] synthetase  (n-C16:0) (AACPS3), EC 6.2.1.20
   Acyl carrier protein + ATP + Hexadecanoate (n-C16:0) => AMP + Palmitoyl-ACP (n-C16:0ACP) + Diphosphate  (cytosol)

45. Acyl-[acyl-carrier-protein] synthetase  (n-C16:1) (AACPS4)
   Acyl carrier protein + ATP + Hexadecenoate (n-C16:1) => AMP + Cis-hexadec-9-enoyl-[acyl-carrier protein] (n-C16:1) + Diphosphate  (cytosol)

46. Acyl-[acyl-carrier-protein] synthetase  (n-C18:1) (AACPS5)
   Acyl carrier protein + ATP + Octadecenoate (n-C18:1) => AMP + Cis-octadec-11-enoyl-[acyl-carrier protein] (n-C18:1) + Diphosphate  (cytosol)

47. Acyl-[acyl-carrier-protein] synthetase  (n-C18:0) (AACPS6), EC 6.2.1.20
   Acyl carrier protein + ATP + Octadecanoate (n-C18:0) => AMP + Octadecanoyl-ACP (n-C18:0ACP) + Diphosphate  (cytosol)

48. Acyl-[acyl-carrier-protein] synthetase  (n-C12:0) (AACPS7), EC 6.2.1.
   Acyl carrier protein + ATP + Dodecanoate (n-C12:0) => AMP + Dodecanoyl-ACP (n-C12:0ACP) + Diphosphate  (cytosol)

49. Enoyl-[acyl-carrier-protein] reductase (NADPH) (n-C16:1) (EAR161y), EC 1.3.1.10
   H+ + NADPH + Trans-3-cis-9-palmitoleoyl-[acyl-carrier protein] => Cis-hexadec-9-enoyl-[acyl-carrier protein] (n-C16:1) + NADP+  (cytosol)
   Genes: fabI [WP_002833593_1]

50. Enoyl-[acyl-carrier-protein] reductase (NADPH) (n-C16:0) (EAR160y), EC 1.3.1.10
   H+ + NADPH + Trans-Hexadec-2-enoyl-[acyl-carrier protein] => NADP+ + Palmitoyl-ACP (n-C16:0ACP)  (cytosol)
   Genes: fabI [WP_002833593_1]

51. Enoyl-[acyl-carrier-protein] reductase (NADPH) (n-C14:0) (EAR140y), EC 2.3.1.86
   H+ + NADPH + Trans-Tetradec-2-enoyl-[acyl-carrier protein] => Myristoyl-ACP (n-C14:0ACP) + NADP+  (cytosol)
   Genes: fabI [WP_002833593_1]

52. Enoyl-[acyl-carrier-protein] reductase (NADPH) (n-C12:0) (EAR120y), EC 2.3.1.86
   H+ + NADPH + Trans-Dodec-2-enoyl-[acyl-carrier protein] => Dodecanoyl-ACP (n-C12:0ACP) + NADP+  (cytosol)
   Genes: fabI [WP_002833593_1]

53. Enoyl-[acyl-carrier-protein] reductase (NADPH) (n-C10:0) (EAR100y), EC 2.3.1.86
   H+ + NADPH + Trans-Dec-2-enoyl-[acyl-carrier protein] => Decanoyl-ACP (n-C10:0ACP) + NADP+  (cytosol)
   Genes: fabI [WP_002833593_1]

54. Trans-2-decenoyl-ACP isomerase (T2DECAI)
   Trans-Dec-2-enoyl-[acyl-carrier protein] <=> Cis-dec-3-enoyl-[acyl-carrier protein] (n-C10:1)  (cytosol)

55. 3-oxoacyl-[acyl-carrier-protein] synthase (n-C12:1) (3OAS121), EC 2.3.1.41
   Cis-dec-3-enoyl-[acyl-carrier protein] (n-C10:1) + H+ + Malonyl-[acyl-carrier protein] => 3-oxo-cis-dodec-5-enoyl-[acyl-carrier protein] + Acyl carrier protein + CO2  (cytosol)
   Genes: PEPE_RS07330 [WP_002833240_1] or PEPE_RS04150 [WP_011673303_1] or fabF [WP_011673306_1]

56. 3-oxoacyl-[acyl-carrier-protein] reductase (n-C12:1) (3OAR121), EC 1.1.1.100
   3-oxo-cis-dodec-5-enoyl-[acyl-carrier protein] + H+ + NADPH => (R)-3-hydroxy-cis-dodec-5-enoyl-[acyl-carrier protein] + NADP+  (cytosol)
   Genes: fabG [WP_011673305_1] or PEPE_RS04380 [WP_011673331_1]

57. 3-hydroxyacyl-[acyl-carrier-protein] dehydratase (n-C12:1) (3HAD121), EC 4.2.1.61
   (R)-3-hydroxy-cis-dodec-5-enoyl-[acyl-carrier protein] => H2O + Trans-3-cis-5-dodecenoyl-[acyl-carrier protein]  (cytosol)
   Genes: WP_011673302.1

58. Enoyl-[acyl-carrier-protein] reductase (NADH) (n-C12:1) (EAR121x), EC 1.3.1.9
   H+ + NADH + Trans-3-cis-5-dodecenoyl-[acyl-carrier protein] => Cis-dodec-5-enoyl-[acyl-carrier protein] (n-C12:1) + NAD+  (cytosol)
   Genes: fabI [WP_002833593_1]

59. 3-oxoacyl-[acyl-carrier-protein] synthase (n-C14:1) (3OAS141), EC 2.3.1.41
   Cis-dodec-5-enoyl-[acyl-carrier protein] (n-C12:1) + H+ + Malonyl-[acyl-carrier protein] => 3-oxo-cis-myristol-7-eoyl-[acyl-carrier protein] + Acyl carrier protein + CO2  (cytosol)
   Genes: PEPE_RS07330 [WP_002833240_1] or PEPE_RS04150 [WP_011673303_1] or fabF [WP_011673306_1]

60. 3-oxoacyl-[acyl-carrier-protein] reductase (n-C14:1) (3OAR141), EC 1.1.1.100
   3-oxo-cis-myristol-7-eoyl-[acyl-carrier protein] + H+ + NADPH => (R)-3-hydroxy-cis-myristol-7-eoyl-[acyl-carrier protein] + NADP+  (cytosol)
   Genes: fabG [WP_011673305_1] or PEPE_RS04380 [WP_011673331_1]

61. 3-hydroxyacyl-[acyl-carrier-protein] dehydratase (n-C14:1) (3HAD141), EC 4.2.1.61
   (R)-3-hydroxy-cis-myristol-7-eoyl-[acyl-carrier protein] => H2O + Trans-3-cis-7-myristoleoyl-[acyl-carrier protein]  (cytosol)
   Genes: WP_011673302.1

62. Enoyl-[acyl-carrier-protein] reductase (NADH) (n-C14:1) (EAR141x), EC 1.3.1.9
   H+ + NADH + Trans-3-cis-7-myristoleoyl-[acyl-carrier protein] => NAD+ + Cis-tetradec-7-enoyl-[acyl-carrier protein] (n-C14:1)  (cytosol)
   Genes: fabI [WP_002833593_1]

63. Enoyl-[acyl-carrier-protein] reductase (NADPH) (n-C14:1) (EAR141y), EC 1.3.1.10
   H+ + NADPH + Trans-3-cis-7-myristoleoyl-[acyl-carrier protein] => NADP+ + Cis-tetradec-7-enoyl-[acyl-carrier protein] (n-C14:1)  (cytosol)
   Genes: fabI [WP_002833593_1]

64. Enoyl-[acyl-carrier-protein] reductase (NADPH) (n-C12:1) (EAR121y), EC 1.3.1.10
   H+ + NADPH + Trans-3-cis-5-dodecenoyl-[acyl-carrier protein] => Cis-dodec-5-enoyl-[acyl-carrier protein] (n-C12:1) + NADP+  (cytosol)
   Genes: fabI [WP_002833593_1]

65. Fatty-acyl-ACP hydrolase (FA80ACPHi), EC 3.1.2.21
   H2O + Octanoyl-ACP (n-C8:0ACP) => Acyl carrier protein + H+ + Octanoate (n-C8:0)  (cytosol)

66. Enoyl-[acyl-carrier-protein] reductase (NADPH) (n-C8:0) (EAR80y), EC 2.3.1.86
   H+ + NADPH + Trans-Oct-2-enoyl-[acyl-carrier protein] => NADP+ + Octanoyl-ACP (n-C8:0ACP)  (cytosol)
   Genes: fabI [WP_002833593_1]

67. Enoyl-[acyl-carrier-protein] reductase (NADPH) (n-C6:0) (EAR60y), EC 2.3.1.86
   H+ + NADPH + Trans-Hex-2-enoyl-[acyl-carrier protein] => Hexanoyl-ACP (n-C6:0ACP) + NADP+  (cytosol)
   Genes: fabI [WP_002833593_1]

68. Enoyl-[acyl-carrier-protein] reductase (NADPH) (n-C4:0) (EAR40y), EC 2.3.1.86
   But-2-enoyl-[acyl-carrier protein] + H+ + NADPH => Butyryl-ACP (n-C4:0ACP) + NADP+  (cytosol)
   Genes: fabI [WP_002833593_1]

69. D-alanine-D-alanine ligase (reversible) (ALAALAr), EC 6.3.2.4
   2 D-Alanine + ATP <=> ADP + D-Alanyl-D-alanine + H+ + Phosphate  (cytosol)
   Genes: PEPE_RS06310 [WP_002833700_1]

70. UDP-N-acetylmuramoyl-L-alanyl-D-glutamyl-meso-2,6-diaminopimeloyl-D-alanyl-D-alanine synthetase (UGMDDS), EC 6.3.2.10
   D-Alanyl-D-alanine + ATP + UDP-N-acetylmuramoyl-L-alanyl-D-gamma-glutamyl-meso-2,6-diaminopimelate => ADP + H+ + Phosphate + UDP-N-acetylmuramoyl-L-alanyl-D-glutamyl-meso-2,6-diaminopimeloyl-D-alanyl-D-alanine  (cytosol)
   Genes: PEPE_RS07585 [WP_011673728_1]

71. Phospho-N-acetylmuramoyl-pentapeptide-transferase (meso-2,6-diaminopimelate) (PAPPT3), EC 2.7.8.13
   Undecaprenyl phosphate + UDP-N-acetylmuramoyl-L-alanyl-D-glutamyl-meso-2,6-diaminopimeloyl-D-alanyl-D-alanine => Undecaprenyl-diphospho-N-acetylmuramoyl-L-alanyl-D-glutamyl-meso-2,6-diaminopimeloyl-D-alanyl-D-alanine + UMP  (cytosol)
   Genes: mraY [WP_002833494_1]

72. UDP-N-acetylglucosamine-N-acetylmuramyl-(pentapeptide)pyrophosphoryl-undecaprenol N-acetylglucosamine transferase (UAGPT3), EC 2.4.1.227
   UDP-N-acetyl-D-glucosamine + Undecaprenyl-diphospho-N-acetylmuramoyl-L-alanyl-D-glutamyl-meso-2,6-diaminopimeloyl-D-alanyl-D-alanine => H+ + Undecaprenyl-diphospho-N-acetylmuramoyl-(N-acetylglucosamine)-L-ala-D-glu-meso-2,6-diaminopimeloyl-D-ala-D-ala + UDP  (cytosol)
   Genes: murG [WP_011673542_1]

73. Fatty-acid-CoA ligase (tetradecenoate transport via vectoral Co-A coupling) (FACOAL141t2pp)
   ATP [cytosol] + CoA [cytosol] + H+ [periplasm] + Tetradecenoate (n-C14:1) [periplasm] => AMP [cytosol] + H+ [cytosol] + Diphosphate [cytosol] + Tetradecenoyl-CoA (n-C14:1CoA) [cytosol]

74. Fatty-acid-CoA thioesterase (tetradecenoate) (FACOAE141)
   H2O + Tetradecenoyl-CoA (n-C14:1CoA) => CoA + H+ + Tetradecenoate (n-C14:1)  (cytosol)

75. Fatty-acid-CoA ligase (hexadecenoate transport via vectoral Co-A coupling) (FACOAL161t2pp)
   ATP [cytosol] + CoA [cytosol] + H+ [periplasm] + Hexadecenoate (n-C16:1) [periplasm] => AMP [cytosol] + H+ [cytosol] + Hexadecenoyl-CoA (n-C16:1CoA) [cytosol] + Diphosphate [cytosol]

76. Fatty-acid-CoA thioesterase (hexadecenoate) (FACOAE161)
   H2O + Hexadecenoyl-CoA (n-C16:1CoA) => CoA + H+ + Hexadecenoate (n-C16:1)  (cytosol)

77. Glucosamine-1-phosphate N-acetyltransferase (G1PACT), EC 2.3.1.157
   Acetyl-CoA + D-Glucosamine 1-phosphate => N-Acetyl-D-glucosamine 1-phosphate + CoA + H+  (cytosol)
   Genes: glmU [WP_011672986_1]

78. UDP-N-acetylglucosamine diphosphorylase (UAGDP), EC 2.7.7.23
   N-Acetyl-D-glucosamine 1-phosphate + H+ + UTP => Diphosphate + UDP-N-acetyl-D-glucosamine  (cytosol)
   Genes: glmU [WP_011672986_1]

79. UDP-N-acetylglucosamine 1-carboxyvinyltransferase (UAGCVT), EC 2.5.1.7
   Phosphoenolpyruvate + UDP-N-acetyl-D-glucosamine => Phosphate + UDP-N-acetyl-3-O-(1-carboxyvinyl)-D-glucosamine  (cytosol)
   Genes: murA [WP_002833004_1]

80. UDP-N-acetylenolpyruvoylglucosamine reductase (UAPGR), EC 1.3.1.98
   H+ + NADPH + UDP-N-acetyl-3-O-(1-carboxyvinyl)-D-glucosamine => NADP+ + UDP-N-acetylmuramate  (cytosol)
   Genes: murB [WP_002834046_1]

81. UDP-N-acetylmuramoyl-L-alanine synthetase (UAMAS), EC 6.3.2.8
   L-Alanine + ATP + UDP-N-acetylmuramate => ADP + H+ + Phosphate + UDP-N-acetylmuramoyl-L-alanine  (cytosol)
   Genes: murC [WP_002833786_1]

82. UDP-N-acetylmuramoyl-L-alanyl-D-glutamate synthetase (UAMAGS), EC 6.3.2.9
   ATP + D-Glutamate + UDP-N-acetylmuramoyl-L-alanine => ADP + H+ + Phosphate + UDP-N-acetylmuramoyl-L-alanyl-D-glutamate  (cytosol)
   Genes: murD [WP_011673543_1]

83. UDP-N-acetylmuramoyl-L-alanyl-D-glutamyl-meso-2,6-diaminopimelate synthetase (UAAGDS), EC 6.3.2.13
   Meso-2,6-Diaminoheptanedioate + ATP + UDP-N-acetylmuramoyl-L-alanyl-D-glutamate => ADP + H+ + Phosphate + UDP-N-acetylmuramoyl-L-alanyl-D-gamma-glutamyl-meso-2,6-diaminopimelate  (cytosol)
   Genes: PEPE_RS03230 [WP_002833760_1] or PEPE_RS06460 [WP_011673615_1]

84. UTP-glucose-1-phosphate uridylyltransferase (irreversible) (GALUi), EC 2.7.7.9
   D-Glucose 1-phosphate + H+ + UTP => Diphosphate + UDPglucose  (cytosol)
   Genes: galU [WP_002834086_1]

85. Glutamine-fructose-6-phosphate transaminase (GF6PTA), EC 2.6.1.16
   D-Fructose 6-phosphate + L-Glutamine => D-Glucosamine 6-phosphate + L-Glutamate  (cytosol)
   Genes: glmS [WP_011673084_1] or PEPE_RS00880 [WP_041526946_1] or PEPE_RS00985 [WP_041526949_1]

86. Phosphoglucosamine mutase (PGAMT), EC 5.4.2.10
   D-Glucosamine 1-phosphate <=> D-Glucosamine 6-phosphate  (cytosol)
   Genes: glmM [WP_002834042_1]

87. Glutamate racemase (GLUR), EC 5.1.1.3
   D-Glutamate <=> L-Glutamate  (cytosol)
   Genes: murI [WP_011673575_1]

88. Myo-inositol 1-phosphatase (MI1PP), EC 3.1.3.25
   H2O + 1D-myo-Inositol 1-phosphate => Myo-Inositol + Phosphate  (cytosol)
   Genes: PEPE_RS05590 [WP_002833460_1]

89. Murein polymerizing transglycosylase (MPTGex)
   2 Undecaprenyl-diphospho-N-acetylmuramoyl-(N-acetylglucosamine)-L-ala-D-glu-meso-2,6-diaminopimeloyl-D-ala-D-ala => 2 H+ + Two linked disacharide pentapeptide murein units (uncrosslinked, middle of chain) + 2 Undecaprenyl diphosphate  (extracellular space)
   Genes: PEPE_RS03290 [WP_041526990_1]

90. Murein crosslinking transpeptidase 1A:(A2pm->D-ala) (periplasm) (MCTP1Aex)
   Two linked disacharide pentapeptide murein units (uncrosslinked, middle of chain) => D-Alanine + Two disacharide linked murein units, pentapeptide crosslinked tetrapeptide (A2pm->D-ala) (middle of chain)  (extracellular space)
   Genes: PEPE_RS03290 [WP_041526990_1]

91. Murein crosslinking transpeptidase 1B:(A2pm->A2pm) (periplasm) (MCTP1Bex)
   Two linked disacharide pentapeptide murein units (uncrosslinked, middle of chain) => D-Alanyl-D-alanine + Two disacharide linked murein units, pentapeptide corsslinked tripeptide (A2pm->A2pm) (middle of chain)  (extracellular space)
   Genes: PEPE_RS03290 [WP_041526990_1]

92. Murein polymerizing transglycosylase 2 (three linked units) (MPTG2ex)
   Two linked disacharide pentapeptide murein units (uncrosslinked, middle of chain) + Undecaprenyl-diphospho-N-acetylmuramoyl-(N-acetylglucosamine)-L-ala-D-glu-meso-2,6-diaminopimeloyl-D-ala-D-ala => H+ + Three linked disacharide pentapeptide murein units (uncrosslinked, middle of chain) + Undecaprenyl diphosphate  (extracellular space)
   Genes: PEPE_RS03290 [WP_041526990_1]

93. Murein crosslinking transpeptidase 1A:(A2pm->D-ala) (periplasm) (MCTP2Aex)
   Three linked disacharide pentapeptide murein units (uncrosslinked, middle of chain) => 2 D-Alanine + Three disacharide linked murein units (pentapeptide crosslinked tetrapeptide (A2pm->D-ala) tetrapeptide corsslinked tetrapeptide (A2pm->D-ala)) (middle of chain)  (extracellular space)
   Genes: PEPE_RS03290 [WP_041526990_1]

94. Undecaprenyl-diphosphatase (UDCPDP)
   H2O + Undecaprenyl diphosphate => H+ + Phosphate + Undecaprenyl phosphate  (cytosol)

Genes: WP_011673302.1, fabG, PEPE_RS04380, PEPE_RS07330, PEPE_RS04150, fabF, PEPE_RS06310, fabI, glmU, galU, glmS, PEPE_RS00880, PEPE_RS00985, murI, PEPE_RS03290, PEPE_RS05590, mraY, glmM, PEPE_RS03230, PEPE_RS06460, murA, murG, murD, murC, murB, PEPE_RS07585